Pyrimidine metabolism in Leptospira interrogans serogroup Icterohaemorrhagiae serovar Lai (strain 56601)
Subsystem of Path2Models BMID000000141832, a genome-scale metabolic model of Leptospira interrogans serogroup Icterohaemorrhagiae serovar Lai (strain 56601). It holds 53 reactions and 49 genes.
The model assigns no subsystems; reactions are grouped by the KEGG pathway of their KEGG reaction, so a group may be only a fragment of its pathway. Arrows are two-way because the pipeline did not curate directions.

1. ATP:UMP phosphotransferase, EC 2.7.4.14, 2.7.4.22, 2.7.4.25, 2.7.4.4
   UDP + ADP <=> ATP + UMP(2-)  (intracellular)
   Genes: LA_3296 or LA_1259 or MetaCyc_GJBB_1017_MONOMER or MetaCyc_GJBB_2632_MONOMER

2. Uridine 5'-monophosphate phosphohydrolase, EC 3.1.3.1, 3.1.3.2, 3.1.3.25, 3.1.3.31, 3.1.3.5, 3.1.4.16
   H2O + UMP(2-) <=> uridine + phosphate  (intracellular)
   Genes: LA_3874

3. ATP:uridine 5'-phosphotransferase, EC 2.7.1.48
   H(+) + ADP + UMP(2-) <=> uridine + ATP  (intracellular)

4. Cytidine aminohydrolase, EC 3.5.4.5
   H(+) + H2O + cytidine <=> NH4(+) + uridine  (intracellular)
   Genes: MetaCyc_GJBB_3434_MONOMER

5. CTP aminohydrolase, EC 3.5.4.13
   H(+) + H2O + CTP(3-) <=> UTP (3-) + NH4(+)  (intracellular)
   Genes: LA_0072

6. UTP:ammonia ligase (ADP-forming), EC 6.3.4.2
   2 H(+) + CTP(3-) + ADP + phosphate <=> UTP (3-) + NH4(+) + ATP  (intracellular)
   Genes: LA_2409

7. Cytosine aminohydrolase, EC 3.5.4.1
   H(+) + H2O + cytosine <=> NH4(+) + uracil  (intracellular)
   Genes: LA_4330

8. dCTP aminohydrolase, EC 3.5.4.13, 3.5.4.14
   H(+) + H2O + dCTP(3-) <=> NH4(+) + dUTP(3-)  (intracellular)
   Genes: LA_0072 or MetaCyc_GJBB_64_MONOMER

9. dUTP nucleotidohydrolase, EC 3.6.1.19, 3.6.1.23
   H2O + dUTP(3-) <=> H(+) + diphosphate(3-) + dUMP  (intracellular)
   Genes: LA_1119 or LA_3666 or MetaCyc_GJBB_902_MONOMER

10. ATP:dUMP phosphotransferase, EC 2.7.4.14, 2.7.4.22, 2.7.4.25, 2.7.4.4, 2.7.4.9, 2.7.4.-
   dUDP + ADP <=> dUMP + ATP  (intracellular)
   Genes: LA_0806

11. 5,10-Methylenetetrahydrofolate:dUMP C-methyltransferase, EC 2.1.1.45
   (6R)-5,10-methylenetetrahydrofolate + dUMP <=> dTMP + dihydrofolate(2-)  (intracellular)
   Genes: LA_0789 or MetaCyc_GJBB_1227_MONOMER

12. ATP:dTMP phosphotransferase, EC 2.7.4.12, 2.7.4.9
   dTDP + ADP <=> dTMP + ATP  (intracellular)
   Genes: LA_0806 or MetaCyc_GJBB_656_MONOMER

13. Thymidylate 5'-phosphohydrolase, EC 3.1.3.35, 3.1.3.5
   H2O + dTMP <=> thymidine + phosphate  (intracellular)
   Genes: LA_3874

14. ATP:thymidine 5'-phosphotransferase, EC 2.7.1.21
   H(+) + dTMP + ADP <=> ATP + thymidine  (intracellular)

15. thymidine:phosphate deoxy-alpha-D-ribosyltransferase, EC 2.4.2.2, 2.4.2.4
   thymidine + phosphate <=> thymine + 2-deoxy-alpha-D-ribose 1-phosphate(2-)  (intracellular)

16. 5-Methylcytosine aminohydrolase, EC 3.5.4.1
   H(+) + H2O + 5-methylcytosine <=> NH4(+) + thymine  (intracellular)
   Genes: LA_4330

17. Orotidine-5'-phosphate:diphosphate phospho-alpha-D-ribosyl-transferase, EC 2.4.2.10
   orotate + 5-phosphoribosyl diphosphate <=> diphosphate(3-) + orotidine 5'-phosphate(3-)  (intracellular)
   Genes: LA_2988 or MetaCyc_GJBB_2415_MONOMER

18. orotidine-5'-phosphate carboxy-lyase (UMP-forming), EC 4.1.1.23
   H(+) + orotidine 5'-phosphate(3-) <=> CO(2) + UMP(2-)  (intracellular)
   Genes: LB_310 or MetaCyc_GJBB_3705_MONOMER

19. Uridine triphosphate pyrophosphohydrolase, EC 3.1.3.31, 3.1.4.1, 3.6.1.19, 3.6.1.23, 3.6.1.8, 3.6.1.9
   H(+) + diphosphate(3-) + UMP(2-) <=> UTP (3-) + H2O  (intracellular)
   Genes: LA_3666

20. UTP:RNA uridylyltransferase, EC 2.7.7.48, 2.7.7.52, 2.7.7.6
   diphosphate(3-) + A 3'-phosphopolynucleotide <=> UTP (3-) + A 3'-phosphopolynucleotide  (intracellular)
   Genes: LA_0765 or LA_3419 or LA_3420

21. polyribonucleotide:phosphate uridylyltransferase, EC 2.7.7.8
   UDP + A 3'-phosphopolynucleotide <=> A 3'-phosphopolynucleotide + phosphate  (intracellular)
   Genes: LA_0947

22. CTP:RNA cytidylyltransferase (DNA-directed), EC 2.7.7.48, 2.7.7.6
   A 3'-phosphopolynucleotide + CTP(3-) <=> diphosphate(3-) + A 3'-phosphopolynucleotide  (intracellular)
   Genes: LA_0765 or LA_3419 or LA_3420

23. polyribonucleotide:phosphate cytidylyltransferase, EC 2.7.7.8
   CDP + A 3'-phosphopolynucleotide <=> A 3'-phosphopolynucleotide + phosphate  (intracellular)
   Genes: LA_0947

24. Deoxycytidine triphosphate:DNA deoxynucleotidyltransferase (DNA-directed), EC 2.7.7.7
   diphosphate(3-) + DNA <=> dCTP(3-) + DNA  (intracellular)
   Genes: LA_0002 or LA_0014 or LA_0258 or LA_3625 or LA_4331 or LA_4361

25. ATP:dCDP phosphotransferase, EC 2.7.4.6
   H(+) + ATP + dCDP <=> dCTP(3-) + ADP  (intracellular)
   Genes: LA_4168 or MetaCyc_GJBB_3298_MONOMER

26. deoxythymidine triphosphate:DNA deoxynucleotidyltransferase (DNA-directed), EC 2.7.7.7
   diphosphate(3-) + DNA <=> dTTP(3-) + DNA  (intracellular)
   Genes: LA_0002 or LA_0014 or LA_0258 or LA_3625 or LA_4331 or LA_4361

27. ATP:dTDP phosphotransferase, EC 2.7.4.6
   H(+) + dTDP + ATP <=> dTTP(3-) + ADP  (intracellular)
   Genes: LA_4168

28. UMP:diphosphate phospho-alpha-D-ribosyltransferase, EC 2.4.2.9
   uracil + 5-phosphoribosyl diphosphate <=> diphosphate(3-) + UMP(2-)  (intracellular)

29. GTP:uridine 5'-phosphotransferase, EC 2.7.1.48
   H(+) + uridine + GTP <=> H(+) + GDP(2-) + UMP(2-)  (intracellular)

30. GTP:cytidine 5'-phosphotransferase, EC 2.7.1.-, 2.7.1.48
   H(+) + cytidine + GTP <=> H(+) + GDP(2-) + CMP  (intracellular)

31. ATP:UDP phosphotransferase, EC 2.7.4.6
   H(+) + UDP + ATP <=> UTP (3-) + ADP  (intracellular)
   Genes: LA_4168 or MetaCyc_GJBB_3298_MONOMER

32. UTP:L-glutamine amido-ligase (ADP-forming), EC 6.3.4.2
   2 H(+) + CTP(3-) + ADP + L-glutamate + phosphate <=> UTP (3-) + H2O + ATP + L-glutamine zwitterion  (intracellular)
   Genes: LA_2409 or MetaCyc_GJBB_1965_MONOMER

33. hydrogen-carbonate:L-glutamine amido-ligase (ADP-forming, carbamate-phosphorylating), EC 6.3.5.5
   H2O + 2 ATP + L-glutamine zwitterion + bicarbonate <=> 2 H(+) + carbamoyl phosphate(2-) + 2 ADP + L-glutamate + phosphate  (intracellular)
   Genes: LA_0727 or LA_1239 or MetaCyc_GJBB_585_MONOMER or MetaCyc_GJBB_998_MONOMER

34. carbamoyl-phosphate:L-aspartate carbamoyltransferase, EC 2.1.3.2
   H(+) + N-carbamoyl-L-aspartate(2-) + phosphate <=> carbamoyl phosphate(2-) + L-aspartate(1-)  (intracellular)
   Genes: LA_0778 or MetaCyc_GJBB_631_MONOMER

35. ATP:dUDP phosphotransferase, EC 2.7.4.6
   H(+) + ATP + dUDP <=> dUTP(3-) + ADP  (intracellular)
   Genes: LA_4168 or MetaCyc_GJBB_3298_MONOMER

36. Uridine:phosphate alpha-D-ribosyltransferase, EC 2.4.2.2, 2.4.2.3
   uridine + phosphate <=> uracil + alpha-D-ribose 1-phosphate(2-)  (intracellular)

37. uracil hydro-lyase (adding D-ribose 5-phosphate;pseudouridine-5'-phosphate-forming), EC 3.2.-.-, 4.2.1.70
   H2O + pseudouridine 5'-phosphate(2-) <=> uracil + D-ribose 5-phosphate  (intracellular)
   Genes: MetaCyc_GJBB_1863_MONOMER or MetaCyc_GJBB_2231_MONOMER

38. (S)-dihydroorotate:fumarate oxidoreductase, EC 1.3.98.1
   orotate + succinate(2-) <=> (S)-dihydroorotate + fumarate(2-)  (intracellular)
   Genes: LA_4290 or MetaCyc_GJBB_3399_MONOMER

39. (S)-dihydroorotate amidohydrolase, EC 3.5.2.3
   H2O + (S)-dihydroorotate <=> H(+) + N-carbamoyl-L-aspartate(2-)  (intracellular)
   Genes: LA_3636 or MetaCyc_GJBB_585_MONOMER

40. (S)-dihydroorotate:quinone oxidoreductase, EC 1.3.5.2
   orotate + a quinol <=> a quinone + (S)-dihydroorotate  (intracellular)
   Genes: LA_4290

41. (S)-dihydroorotate:NAD+ oxidoreductase, EC 1.3.1.14, 1.3.3.2, 1.3.99.11
   H(+) + NADH(2-) + orotate <=> (S)-dihydroorotate + NAD(+)  (intracellular)
   Genes: LA_4290 or MetaCyc_GJBB_3399_MONOMER

42. Cytidine-5'-monophosphate phosphohydrolase, EC 3.1.3.1, 3.1.3.2, 3.1.3.5
   H2O + CMP <=> cytidine + phosphate  (intracellular)
   Genes: LA_3874

43. ATP:cytidine 5'-phosphotransferase, EC 2.7.1.-, 2.7.1.48, 2.7.1.76
   H(+) + CMP + ADP <=> ATP + cytidine  (intracellular)

44. ATP:pseudouridine 5'-phosphotransferase, EC 2.7.1.83
   H(+) + pseudouridine 5'-phosphate(2-) + ADP <=> ATP + pseudouridine  (intracellular)

45. 2'-Deoxyuridine 5'-diphosphate:oxidized-thioredoxin 2'-oxidoreductase, EC 1.17.4.1
   thioredoxin + UDP <=> thioredoxin disulfide + H2O + dUDP  (intracellular)
   Genes: LA_2360

46. NADPH:oxidized-thioredoxin oxidoreductase, EC 1.6.4.5, 1.8.1.9
   H(+) + thioredoxin disulfide + NADPH <=> thioredoxin + NADP(+)  (intracellular)
   Genes: LA_2494 or MetaCyc_GJBB_2038_MONOMER

47. 2'-Deoxycytidine diphosphate:oxidized-thioredoxin 2'-oxidoreductase, EC 1.17.4.1
   thioredoxin + CDP <=> thioredoxin disulfide + H2O + dCDP  (intracellular)
   Genes: LA_2360 or MetaCyc_GJBB_1922_MONOMER

48. ATP:dCMP phosphotransferase, EC 2.7.4.14, 2.7.4.25, 2.7.4.-
   dCDP + ADP <=> dCMP(2-) + ATP  (intracellular)
   Genes: LA_1259 or MetaCyc_GJBB_1017_MONOMER

49. 2'-Deoxycytidine 5'-monophosphate phosphohydrolase, EC 3.1.3.-, 3.1.3.5
   H2O + dCMP(2-) <=> 2'-deoxycytidine + phosphate  (intracellular)
   Genes: LA_3874

50. dCDP nucleotidohydrolase, EC 3.6.1.12, 3.6.1.15, 3.6.1.19, 3.6.1.6, 3.6.1.9
   H2O + dCDP <=> H(+) + dCMP(2-) + phosphate  (intracellular)
   Genes: LA_1259

51. ATP:CDP phosphotransferase, EC 2.7.4.3, 2.7.4.6
   H(+) + CDP + ATP <=> CTP(3-) + ADP  (intracellular)
   Genes: LA_4168 or MetaCyc_GJBB_3298_MONOMER

52. CTP phosphohydrolase, EC 3.1.3.2, 3.1.3.8, 3.1.4.16, 3.1.4.37, 3.6.1.15, 3.6.1.28, 3.6.1.3, 3.6.1.5, 3.6.1.6, 3.6.1.9, 3.6.3.44, 3.6.4.1, 3.6.4.12, 3.6.4.13, 3.6.4.2, 3.6.4.8, 3.6.4.9
   H2O + CTP(3-) <=> H(+) + CDP + phosphate  (intracellular)

53. ATP:CMP phosphotransferase, EC 2.7.4.14, 2.7.4.25, 2.7.4.3
   CDP + ADP <=> ATP + CMP  (intracellular)
   Genes: LA_1259 or MetaCyc_GJBB_1017_MONOMER

Genes: LA_2360, LA_3296, LA_1259, MetaCyc_GJBB_1017_MONOMER, MetaCyc_GJBB_2632_MONOMER, LA_0727, LA_1239, MetaCyc_GJBB_585_MONOMER, MetaCyc_GJBB_998_MONOMER, LA_0778, MetaCyc_GJBB_631_MONOMER, LA_3636, LA_4290, MetaCyc_GJBB_3399_MONOMER, LA_2988, MetaCyc_GJBB_2415_MONOMER, LA_0947, LA_0765, LA_3419, LA_3420, LA_4168, MetaCyc_GJBB_3298_MONOMER, LA_0072, LA_2409, MetaCyc_GJBB_1965_MONOMER, LA_3874, LA_4330, LA_2494, MetaCyc_GJBB_2038_MONOMER, MetaCyc_GJBB_1922_MONOMER, MetaCyc_GJBB_64_MONOMER, LA_0002, LA_0014, LA_0258, LA_3625, LA_4331, LA_4361, LA_1119, LA_3666, MetaCyc_GJBB_902_MONOMER, LA_0806, LA_0789, MetaCyc_GJBB_1227_MONOMER, MetaCyc_GJBB_656_MONOMER, LB_310, MetaCyc_GJBB_3705_MONOMER, MetaCyc_GJBB_3434_MONOMER, MetaCyc_GJBB_1863_MONOMER, MetaCyc_GJBB_2231_MONOMER